One subsystem of Path2Models BMID000000141563, a genome-scale metabolic model of Rhodospirillum centenum (strain ATCC 51521 / SW): 23 reactions and 30 genes.
The model assigns no subsystems; reactions are grouped by the KEGG pathway of their KEGG reaction, so a group may be only a fragment of its pathway. Arrows are two-way because the pipeline did not curate directions.

1. (S)-3-Hydroxybutanoyl-CoA hydro-lyase, EC 4.2.1.-, 4.2.1.116, 4.2.1.17, 4.2.1.55
   H2O + crotonoyl-CoA(4-) <-> (S)-3-hydroxybutanoyl-CoA(4-)  (intracellular)
   Genes: RC1_1348 or RC1_1463 or RC1_1743 or RC1_3054 or MetaCyc_GHCM_373_MONOMER or MetaCyc_GHCM_627_MONOMER or MetaCyc_GHCM_955_MONOMER or MetaCyc_GHCM_1298_MONOMER or MetaCyc_GHCM_1329_MONOMER or MetaCyc_GHCM_1444_MONOMER or MetaCyc_GHCM_3508_MONOMER or MetaCyc_GHCM_3531_MONOMER
   KEGG R03026

2. (S)-3-Hydroxybutanoyl-CoA:NAD+ oxidoreductase, EC 1.1.1.157, 1.1.1.211, 1.1.1.35
   H(+) + NADH(2-) + acetoacetyl-CoA(4-) <-> (S)-3-hydroxybutanoyl-CoA(4-) + NAD(+)  (intracellular)
   Genes: RC1_0547 or RC1_1743 or RC1_1947 or RC1_4107
   KEGG R01975

3. 2-oxoadipate dehydrogenase complex, EC 1.2.1.52, 1.2.4.2, 1.8.1.4, 2.3.1.61
   CoA + 2-oxoadipate(2-) + NAD(+) <-> NADH(2-) + CO(2) + glutaryl-CoA(5-)  (intracellular)
   Genes: RC1_2264
   KEGG R01933

4. Glutaryl-CoA:(acceptor) 2,3-oxidoreductase (decarboxylating), EC 1.3.8.6, 1.3.99.7
   CO(2) + crotonoyl-CoA(4-) + a reduced electron-transfer flavoprotein <-> Electron-transferring flavoprotein + glutaryl-CoA(5-)  (intracellular)
   Genes: RC1_0143
   KEGG R02488

5. Indole-3-acetaldehyde:NAD+ oxidoreductase, EC 1.2.1.3
   H2O + indole-3-acetaldehyde + NAD(+) <-> 2 H(+) + NADH(2-) + indole-3-acetate  (intracellular)
   Genes: RC1_3767 or MetaCyc_GHCM_3742_MONOMER
   KEGG R02678

6. 5-Hydroxyindoleacetaldehyde:NAD+ oxidoreductase, EC 1.2.1.3
   2 H(+) + NADH(2-) + (5-hydroxyindol-3-yl)acetate <-> (5-hydroxyindol-3-yl)acetaldehyde + H2O + NAD(+)  (intracellular)
   Genes: RC1_3767 or MetaCyc_GHCM_3742_MONOMER
   KEGG R04903

7. 5-Hydroxytryptamine:oxygen oxidoreductase(deaminating)(flavin-containing), EC 1.4.3.21, 1.4.3.22, 1.4.3.4
   H(+) + H2O + serotonin + dioxygen <-> H(+) + (5-hydroxyindol-3-yl)acetaldehyde + NH4(+) + hydrogen peroxide  (intracellular)
   Genes: RC1_3921 or MetaCyc_GHCM_3896_MONOMER
   KEGG R02908

8. 5-hydroxyindoleacetaldehyde:oxygen oxidoreductase, EC 1.2.3.1
   H(+) + (5-hydroxyindol-3-yl)acetate + hydrogen peroxide <-> (5-hydroxyindol-3-yl)acetaldehyde + H2O + dioxygen  (intracellular)
   Genes: RC1_3767
   KEGG R04904

9. R02670, EC 1.11.1.21, 1.11.1.6
   2 H(+) + 2 hydrogen peroxide + 2 superoxide + Cinnavalininate <-> 2 3-hydroxyanthranilate + 4 dioxygen  (intracellular)
   Genes: RC1_2172 or RC1_3548
   KEGG R02670

10. 3-Hydroxy-L-kynurenine hydrolase, EC 3.7.1.3
   H2O + 3-hydroxy-L-kynurenine zwitterion <-> H(+) + L-alanine zwitterion + 3-hydroxyanthranilate  (intracellular)
   Genes: RC1_2772 or MetaCyc_GHCM_2750_MONOMER
   KEGG R02668

11. 3-Hydroxyanthranilate:oxygen 3,4-oxidoreductase (decyclizing), EC 1.13.11.6
   H(+) + cis,cis-2-amino-3-(3-oxoprop-1-enyl)but-2-enedioate <-> 3-hydroxyanthranilate + dioxygen  (intracellular)
   KEGG R02665

12. 5-Hydroxykynurenamine:oxygen oxidoreductase(deaminating)(flavin-containing), EC 1.4.3.4
   H2O + 5-hydroxykynurenamine + dioxygen <-> NH4(+) + H2O + hydrogen peroxide + quinoline-4,6-diol  (intracellular)
   Genes: RC1_3921
   KEGG R04908

13. 3-Hydroxykynurenamine:oxygen oxidoreductase(deaminating)(flavin-containing), EC 1.4.3.4
   dioxygen + 3-Hydroxykynurenamine <-> NH4(+) + hydrogen peroxide + quinoline-4,8-diol  (intracellular)
   Genes: RC1_3921
   KEGG R04907

14. Tryptamine:oxygen oxidoreductase(deaminating), EC 1.4.3.21, 1.4.3.22, 1.4.3.4
   H(+) + H2O + dioxygen + tryptaminium <-> H(+) + NH4(+) + hydrogen peroxide + indole-3-acetaldehyde  (intracellular)
   Genes: RC1_3921 or MetaCyc_GHCM_3896_MONOMER
   KEGG R02173

15. L-tryptophan:oxygen 2,3-oxidoreductase (decyclizing), EC 1.13.11.11, 1.13.11.52
   dioxygen + L-tryptophan zwitterion <-> N-formyl-L-kynurenine zwitterion  (intracellular)
   Genes: RC1_2780
   KEGG R00678

16. N-Formyl-L-kynurenine amidohydrolase, EC 3.5.1.9
   H(+) + L-kynurenine zwitterion + formate <-> N-formyl-L-kynurenine zwitterion + H2O  (intracellular)
   Genes: RC1_2776
   KEGG R01959

17. Formylkynurenine hydrolase, EC 3.7.1.3
   H(+) + N-formylanthranilate + L-alanine zwitterion <-> N-formyl-L-kynurenine zwitterion + H2O  (intracellular)
   Genes: RC1_2772
   KEGG R03936

18. L-Kynurenine,NADPH:oxygen oxidoreductase (3-hydroxylating), EC 1.14.13.9
   H2O + NADP(+) + 3-hydroxy-L-kynurenine zwitterion <-> H(+) + L-kynurenine zwitterion + dioxygen + NADPH  (intracellular)
   KEGG R01960

19. L-Kynurenine hydrolase, EC 3.7.1.3
   H2O + L-kynurenine zwitterion <-> H(+) + anthranilate + L-alanine zwitterion  (intracellular)
   Genes: RC1_2772 or MetaCyc_GHCM_2750_MONOMER
   KEGG R00987

20. N-Formylanthranilate amidohydrolase, EC 3.5.1.9
   H2O + N-formylanthranilate <-> H(+) + anthranilate + formate  (intracellular)
   Genes: RC1_2776
   KEGG R00988

21. Aryl-formylamine amidohydrolase, EC 3.5.1.9
   H2O + 5-hydroxy-N-formylkynurenine <-> H(+) + 5-hydroxy-L-kynurenine + formate  (intracellular)
   Genes: RC1_2776
   KEGG R04911

22. Acetyl-CoA:acetyl-CoA C-acetyltransferase, EC 2.3.1.16, 2.3.1.9
   CoA + acetoacetyl-CoA(4-) <-> 2 acetyl-CoA(4-)  (intracellular)
   Genes: RC1_0397 or RC1_1744 or RC1_3948
   KEGG R00238

23. R04293
   H2O + quinolinate(2-) <-> cis,cis-2-amino-3-(3-oxoprop-1-enyl)but-2-enedioate  (intracellular)
   KEGG R04293

Genes: RC1_0547, RC1_1743, RC1_1947, RC1_4107, RC1_1348, RC1_1463, RC1_3054, MetaCyc_GHCM_373_MONOMER, MetaCyc_GHCM_627_MONOMER, MetaCyc_GHCM_955_MONOMER, MetaCyc_GHCM_1298_MONOMER, MetaCyc_GHCM_1329_MONOMER, MetaCyc_GHCM_1444_MONOMER, MetaCyc_GHCM_3508_MONOMER, MetaCyc_GHCM_3531_MONOMER, RC1_0397, RC1_1744, RC1_3948, RC1_0143, RC1_2172, RC1_3548, RC1_3921, RC1_2776, RC1_2264, RC1_2772, MetaCyc_GHCM_2750_MONOMER, RC1_2780, MetaCyc_GHCM_3896_MONOMER, RC1_3767, MetaCyc_GHCM_3742_MONOMER

Subsystem: Tryptophan metabolism